Path2Models BMID000000141358: One carbon pool by folate
Organism: Corynebacterium diphtheriae (strain HC03)
26 reactions and 24 genes.
The model assigns no subsystems; reactions are grouped by the KEGG pathway of their KEGG reaction, so a group may be only a fragment of its pathway. Arrows are two-way because the pipeline did not curate directions.

1. 5,10-methylenetetrahydrofolate,NADPH:dUMP C-methyltransferase (MNXR16754_i), EC 2.1.1.148
   H(+) + (6R)-5,10-methylenetetrahydrofolate + dUMP + NADPH <=> dTMP + NADP(+) + (6S)-5,6,7,8-tetrahydrofolate  (intracellular)
   Genes: CDHC03_1386 or MetaCyc_GH8A_1423_MONOMER
   KEGG R06613

2. 5,10-Methylenetetrahydrofolate:dUMP C-methyltransferase (MNXR5095_i), EC 2.1.1.45
   (6R)-5,10-methylenetetrahydrofolate + dUMP <=> dTMP + dihydrofolate(2-)  (intracellular)
   Genes: CDHC03_0738 or MetaCyc_GH8A_761_MONOMER
   KEGG R02101

3. 5,6,7,8-tetrahydrofolate:NAD+ oxidoreductase (MNXR14705_i), EC 1.5.1.3
   H(+) + NADH(2-) + dihydrofolate(2-) <=> (6S)-5,6,7,8-tetrahydrofolate + NAD(+)  (intracellular)
   Genes: CDHC03_0737
   KEGG R00936

4. dihydrofolate:NAD+ oxidoreductase (MNXR14999_i), EC 1.5.1.3
   H(+) + NADH(2-) + folate <=> dihydrofolate(2-) + NAD(+)  (intracellular)
   Genes: CDHC03_0737
   KEGG R02235

5. 5,6,7,8-tetrahydrofolate:NADP+ oxidoreductase (MNXR1561_i), EC 1.5.1.3
   H(+) + dihydrofolate(2-) + NADPH <=> NADP(+) + (6S)-5,6,7,8-tetrahydrofolate  (intracellular)
   Genes: CDHC03_0737 or MetaCyc_GH8A_760_MONOMER
   KEGG R00939

6. dihydrofolate:NADP+ oxidoreductase (MNXR2269_i), EC 1.5.1.3
   H(+) + NADPH + folate <=> dihydrofolate(2-) + NADP(+)  (intracellular)
   Genes: CDHC03_0737
   KEGG R02236

7. 5-methyltetrahydrofolate:NADP+ oxidoreductase (MNXR3645_i), EC 1.5.1.20, 1.7.99.5
   H(+) + (6R)-5,10-methylenetetrahydrofolate + NADPH <=> 5-methyltetrahydrofolate(2-) + NADP(+)  (intracellular)
   Genes: CDHC03_1523
   KEGG R01224

8. 5-Methyltetrahydrofolate:L-homocysteine S-methyltransferase (MNXR3495_i), EC 2.1.1.13, 2.1.1.14
   L-methionine zwitterion + (6S)-5,6,7,8-tetrahydrofolate <=> homocysteine zwitterion + 5-methyltetrahydrofolate(2-)  (intracellular)
   Genes: CDHC03_1162 or MetaCyc_GH8A_1196_MONOMER
   KEGG R00946

9. 5-methyltetrahydrofolate:NAD+ oxidoreductase (MNXR3644_i), EC 1.5.1.20
   H(+) + NADH(2-) + (6R)-5,10-methylenetetrahydrofolate <=> 5-methyltetrahydrofolate(2-) + NAD(+)  (intracellular)
   Genes: CDHC03_1523 or MetaCyc_GH8A_1560_MONOMER
   KEGG R07168

10. 5-methyltetrahydrofolate:ferredoxin oxidoreductase (MNXR8683_i), EC 1.5.7.1
   2 H(+) + 2 reduced ferredoxin + (6R)-5,10-methylenetetrahydrofolate <=> 2 oxidized ferredoxin + 5-methyltetrahydrofolate(2-)  (intracellular)
   Genes: CDHC03_1523 or MetaCyc_GH8A_1560_MONOMER
   KEGG R01217

11. Trimethylsulfonium:tetrahydrofolate N-methyltransferase (MNXR15078_i), EC 2.1.1.19
   H(+) + 5-methyltetrahydrofolate(2-) + dimethyl sulfide <=> trimethylsulfonium + (6S)-5,6,7,8-tetrahydrofolate  (intracellular)
   KEGG R02573

12. 10-Formyltetrahydrofolate:5'-phosphoribosylglycinamide formyltransferase (MNXR2551_i), EC 2.1.2.2
   H(+) + N(2)-formyl-N(1)-(5-phospho-D-ribosyl)glycinamide(2-) + (6S)-5,6,7,8-tetrahydrofolate <=> 10-formyltetrahydrofolate(2-) + N(1)-(5-phospho-D-ribosyl)glycinamide(1-)  (intracellular)
   Genes: CDHC03_0751 or CDHC03_1938 or CDHC03_0752 or CDHC03_1156 or MetaCyc_GH8A_774_MONOMER or MetaCyc_GH8A_1994_MONOMER
   KEGG R04325

13. 10-Formyltetrahydrofolate:5'-phosphoribosyl-5-amino-4-imidazolecarboxamide formyltransferase (MNXR588_i), EC 2.1.2.3
   10-formyltetrahydrofolate(2-) + 5-amino-1-(5-phospho-D-ribosyl)imidazole-4-carboxamide(2-) <=> 5-formamido-1-(5-phospho-D-ribosyl)imidazole-4-carboxamide(2-) + (6S)-5,6,7,8-tetrahydrofolate  (intracellular)
   Genes: CDHC03_0752 or CDHC03_0751 or CDHC03_1156 or CDHC03_1938 or MetaCyc_GH8A_775_MONOMER
   KEGG R04560

14. 5,10-Methylenetetrahydrofolate:glycine hydroxymethyltransferase (MNXR2619_i), EC 2.1.2.1
   (6R)-5,10-methylenetetrahydrofolate + H2O + glycine <=> L-serine + (6S)-5,6,7,8-tetrahydrofolate  (intracellular)
   Genes: CDHC03_0836 or MetaCyc_GH8A_861_MONOMER
   KEGG R00945

15. R04326 (MNXR15637_i), EC 2.1.2.2
   H2O + N(1)-(5-phospho-D-ribosyl)glycinamide(1-) + (6R)-5,10-methenyltetrahydrofolate <=> 2 H(+) + N(2)-formyl-N(1)-(5-phospho-D-ribosyl)glycinamide(2-) + (6S)-5,6,7,8-tetrahydrofolate  (intracellular)
   Genes: CDHC03_0751 or CDHC03_1938
   KEGG R04326

16. 10-Formyltetrahydrofolate:L-methionyl-tRNA N-formyltransferase (MNXR55425_i), EC 2.1.2.9
   (6S)-5,6,7,8-tetrahydrofolate + N-formylmethionyl-tRNA(fMet) <=> 10-formyltetrahydrofolate(2-) + Met-tRNA(Met)  (intracellular)
   Genes: CDHC03_1225
   KEGG R03940

17. 5,10-Methenyltetrahydrofolate 5-hydrolase (decyclizing) (MNXR3641_i), EC 3.5.4.9, 6.3.4.3
   H2O + (6R)-5,10-methenyltetrahydrofolate <=> H(+) + 10-formyltetrahydrofolate(2-)  (intracellular)
   Genes: CDHC03_0544 or MetaCyc_GH8A_562_MONOMER
   KEGG R01655

18. Formate:tetrahydrofolate ligase (ADP-forming) (MNXR2319_i), EC 3.5.4.9, 6.3.4.3
   ATP + formate + (6S)-5,6,7,8-tetrahydrofolate <=> 10-formyltetrahydrofolate(2-) + ADP + phosphate  (intracellular)
   Genes: CDHC03_1156 or CDHC03_0751 or CDHC03_0752 or CDHC03_1938 or MetaCyc_GH8A_1190_MONOMER
   KEGG R00943

19. 10-Formyltetrahydrofolate amidohydrolase (MNXR2317_i), EC 3.5.1.10
   H2O + 10-formyltetrahydrofolate(2-) <=> H(+) + formate + (6S)-5,6,7,8-tetrahydrofolate  (intracellular)
   KEGG R00944

20. 5,6,7,8-tetrahydrofolate:NAD+ oxidoreductase (MNXR14706_i), EC 1.5.1.3
   2 H(+) + 2 NADH(2-) + folate <=> (6S)-5,6,7,8-tetrahydrofolate + 2 NAD(+)  (intracellular)
   Genes: CDHC03_0737
   KEGG R00937

21. 5,10-methylenetetrahydrofolate:NAD+ oxidoreductase (MNXR3643_i), EC 1.5.1.15, 1.5.1.5
   (6R)-5,10-methylenetetrahydrofolate + NAD(+) <=> NADH(2-) + (6R)-5,10-methenyltetrahydrofolate  (intracellular)
   Genes: CDHC03_0544 or MetaCyc_GH8A_562_MONOMER
   KEGG R01218

22. 5,10-methylenetetrahydrofolate:NADP+ oxidoreductase (MNXR3642_i), EC 1.5.1.5
   (6R)-5,10-methylenetetrahydrofolate + NADP(+) <=> (6R)-5,10-methenyltetrahydrofolate + NADPH  (intracellular)
   Genes: CDHC03_0544 or MetaCyc_GH8A_562_MONOMER
   KEGG R01220

23. 5-Formyltetrahydrofolate cyclo-ligase (ADP-forming) (MNXR55443_i), EC 6.3.3.2
   H(+) + ATP + 5-Formyltetrahydrofolate <=> H(+) + (6R)-5,10-methenyltetrahydrofolate + ADP + phosphate  (intracellular)
   Genes: CDHC03_0772
   KEGG R02301

24. 5,6,7,8-tetrahydrofolate:NADP+ oxidoreductase (MNXR14707_i), EC 1.5.1.3
   2 H(+) + 2 NADPH + folate <=> 2 NADP(+) + (6S)-5,6,7,8-tetrahydrofolate  (intracellular)
   Genes: CDHC03_0737
   KEGG R00940

25. 5,10-Methylenetetrahydrofolate:D-alanine 2-hydroxymethyltransferase (MNXR14750_i), EC 2.1.2.7
   D-alanine zwitterion + (6R)-5,10-methylenetetrahydrofolate + H2O <=> 2-methylserine zwitterion + (6S)-5,6,7,8-tetrahydrofolate  (intracellular)
   Genes: CDHC03_0836
   KEGG R01225

26. S-aminomethyldihydrolipoylprotein:(6S)-tetrahydrofolate aminomethyltransferase (ammonia-forming) (MNXR55550_i), EC 2.1.2.10
   NH4(+) + dihydrolipoylprotein + (6R)-5,10-methylenetetrahydrofolate <=> (6S)-5,6,7,8-tetrahydrofolate + S(8)-aminomethyldihydrolipoylprotein  (intracellular)
   Genes: CDHC03_0836
   KEGG R04125

Genes: CDHC03_0751, CDHC03_1938, CDHC03_0752, CDHC03_1156, MetaCyc_GH8A_774_MONOMER, MetaCyc_GH8A_1994_MONOMER, MetaCyc_GH8A_775_MONOMER, CDHC03_1386, MetaCyc_GH8A_1423_MONOMER, CDHC03_0738, MetaCyc_GH8A_761_MONOMER, CDHC03_0836, MetaCyc_GH8A_861_MONOMER, CDHC03_1162, MetaCyc_GH8A_1196_MONOMER, CDHC03_0737, MetaCyc_GH8A_760_MONOMER, CDHC03_1523, MetaCyc_GH8A_1560_MONOMER, CDHC03_0544, MetaCyc_GH8A_562_MONOMER, CDHC03_0772, CDHC03_1225, MetaCyc_GH8A_1190_MONOMER